eciCG875 (xueliang20/MPECMM): Glycine, serine and threonine metabolism
Organism: Corynebacterium glutamicum ATCC 13032
4 reactions.
The model file names no subsystems; reactions are grouped by the subsystem or pathway that their identifiers have in BiGG, VMH, KEGG or MetaCyc, so a group may be only a fragment of its pathway.

- CoA + NAD+ + 2-Oxobutanoate → NADH + CO2 + Propanoyl-CoA in the cytosol. 2-Oxobutanoate dehydrogenase, cytosolic, no gene assigned.
- L-Serine → H2O + 2-Aminoacrylate in the cytosol. L-Serine hydro-lyase (EC 4.3.1.17), no gene assigned. Closed in the default model.
- H2O [cytosol] + NAD+ [cytosol] + Betaine aldehyde [cytosol] + 1.976e-05 prot_Q8NSW9 → 2 H+ [cytosol] + NADH [cytosol] + Glycine betaine [cytosol]. Betaine-aldehyde dehydrogenase (EC 1.2.1.8), no gene assigned.
- L-Serine [cytosol] + 5.34743e-05 prot_Q8NQ09 → H2O [cytosol] + 2-Aminoacrylate [cytosol]. L-Serine hydro-lyase (EC 4.3.1.17), no gene assigned.